Generated by homology with MetaCyc database (JunGeng/Microbiota-D3): anaerobic energy metabolism (invertebrates, cytosol)
Organism: Streptococcus sp. C150
4 reactions and 5 genes.

reaction | equation | compartment | EC | gene rule | PMID
ALARACECAT-RXN: alanine racemase | L-alanine ⇌ D-alanine | system | 5.1.1.1 | WP_008535571.1 | -
ALANINE-AMINOTRANSFERASE-RXN: alanine aminotransferase;alanine:2-oxoglutarate aminotransferase;alanine transaminase;glutamatemdashpyruvate aminotransferase;L-alanine:2-oxoglutarate aminotransferase | 2-oxoglutarate + L-alanine ⇌ L-glutamate + pyruvate | system | 2.6.1.2 | WP_008535427.1 | -
ASPAMINOTRANS-RXN: aspartate aminotransferase;aspartate transaminase | 2-oxoglutarate + L-aspartate ⇌ L-glutamate + oxaloacetate | system | 2.6.1.1 | WP_008534799.1 or WP_008535210.1 | -
PEPDEPHOS-RXN: pyruvate kinase | ADP + phosphoenolpyruvate + H+ → ATP + pyruvate | system | 2.7.1.40 | WP_037608823.1 | -